Lipopolysaccharide biosynthesis - Betaproteobacteria bacterium UKL13-2
KEGG pathway beb00540
Organism: Betaproteobacteria bacterium UKL13-2 (Prokaryotes > Bacteria > Betaproteobacteria > unclassified Betaproteobacteria)
Projected from a reference pathway through KEGG orthologs, so not all of it need apply to this organism.
Class: Metabolism > Glycan biosynthesis and metabolism

KDO2-lipid A biosynthesis, Raetz pathway, LpxL-LpxM type (module M00060, partly present)
1) UDP-N-acetyl-alpha-D-glucosamine => UDP-3-O-(3-hydroxytetradecanoyl)-N-acetylglucosamine. (3R)-3-Hydroxytetradecanoyl-[acyl-carrier protein] + UDP-N-acetyl-alpha-D-glucosamine <=> Acyl-carrier protein + UDP-3-O-(3-hydroxytetradecanoyl)-N-acetylglucosamine (R04567, EC 2.3.1.129). Catalysed by UDP-N-acetylglucosamine acyltransferase: AEM42_12370.
2) UDP-3-O-(3-hydroxytetradecanoyl)-N-acetylglucosamine => UDP-3-O-(3-hydroxytetradecanoyl)-D-glucosamine. UDP-3-O-(3-hydroxytetradecanoyl)-N-acetylglucosamine + H2O <=> UDP-3-O-(3-hydroxytetradecanoyl)-D-glucosamine + Acetate (R04587, EC 3.5.1.108). Catalysed by UDP-3-O-[3-hydroxymyristoyl] N-acetylglucosamine deacetylase: AEM42_13965.
3) UDP-3-O-(3-hydroxytetradecanoyl)-D-glucosamine => UDP-2,3-bis(3-hydroxytetradecanoyl)glucosamine. UDP-3-O-(3-hydroxytetradecanoyl)-D-glucosamine + (3R)-3-Hydroxytetradecanoyl-[acyl-carrier protein] <=> UDP-2,3-bis(3-hydroxytetradecanoyl)glucosamine + Acyl-carrier protein (R04550, EC 2.3.1.191). Catalysed by UDP-3-O-[3-hydroxymyristoyl] glucosamine N-acyltransferase: AEM42_12380.
4) UDP-2,3-bis(3-hydroxytetradecanoyl)glucosamine => Lipid X. UDP-2,3-bis(3-hydroxytetradecanoyl)glucosamine + H2O <=> UMP + Lipid X (R04549, EC 3.6.1.54). Catalysed by UDP-2,3-diacylglucosamine hydrolase: AEM42_06335.
5) UDP-2,3-bis(3-hydroxytetradecanoyl)glucosamine + Lipid X => Lipid A disaccharide. Reaction R04606. No gene is listed for this step.
6) Lipid A disaccharide => 2,3,2'3'-Tetrakis(3-hydroxytetradecanoyl)-D-glucosaminyl-1,6-beta-D-glucosamine 1,4'-bisphosphate. ATP + Lipid A disaccharide <=> ADP + 2,3,2'3'-Tetrakis(3-hydroxytetradecanoyl)-D-glucosaminyl-1,6-beta-D-glucosamine 1,4'-bisphosphate (R04657, EC 2.7.1.130). Catalysed by tetraacyldisaccharide 4'-kinase: AEM42_05690.
7) 2,3,2'3'-Tetrakis(3-hydroxytetradecanoyl)-D-glucosaminyl-1,6-beta-D-glucosamine 1,4'-bisphosphate => 3-Deoxy-D-manno-octulosonyl-lipid IV(A). 2,3,2'3'-Tetrakis(3-hydroxytetradecanoyl)-D-glucosaminyl-1,6-beta-D-glucosamine 1,4'-bisphosphate + CMP-3-deoxy-D-manno-octulosonate <=> 3-Deoxy-D-manno-octulosonyl-lipid IV(A) + CMP (R04658, EC 2.4.99.12). Catalysed by 3-deoxy-D-manno-octulosonic-acid transferase: AEM42_00285.
8) 3-Deoxy-D-manno-octulosonyl-lipid IV(A) => KDO2-lipid IVA. 3-Deoxy-D-manno-octulosonyl-lipid IV(A) + CMP-3-deoxy-D-manno-octulosonate <=> KDO2-lipid IVA + CMP (R05074, EC 2.4.99.13). Catalysed by 3-deoxy-D-manno-octulosonic-acid transferase: AEM42_00285.
9) KDO2-lipid IVA => Lauroyl-KDO2-lipid IV(A). Dodecanoyl-[acyl-carrier protein] + KDO2-lipid IVA <=> Lauroyl-KDO2-lipid IV(A) + Acyl-carrier protein (R05146, EC 2.3.1.241). Catalysed by Kdo2-lipid IVA lauroyltransferase/acyltransferase: AEM42_13785, AEM42_13790.
10) Lauroyl-KDO2-lipid IV(A) => KDO2-lipid A. Reaction R05075. No gene is listed for this step.

Further reactions
Octadecanoyl-[acyl-carrier protein] + H. pylori KDO2-lipid IVA <=> Stearoyl-KDO2-lipid IVA + Acyl-carrier protein (R12193, EC 2.3.1.-). Catalysed by Kdo2-lipid IVA lauroyltransferase/acyltransferase: AEM42_13785, AEM42_13790.
3-Deoxy-D-manno-octulosonyl-lipid IV(A) + CMP-3-deoxy-D-manno-octulosonate <=> Di[3-deoxy-D-manno-octulosonyl]-lipid IV(A) + CMP (R06285, EC 2.4.99.13). Catalysed by 3-deoxy-D-manno-octulosonic-acid transferase: AEM42_00285.

Other genes on the map
AEM42_00290: hypothetical protein [K02841; EC 2.4.99.23]
AEM42_11700: ADP-heptose--LPS heptosyltransferase [K02843; EC 2.4.99.24]
AEM42_00425: heptosyltransferase [K02849; EC 2.4.99.25]
AEM42_00420: hypothetical protein [K02844; EC 2.4.1.-]
